Transport in an organism or community that the file does not name (part 2 of 2)
Subsystem of P3_B12 (Mvgnu/glyclact), a genome-scale metabolic model of an organism or community that the file does not name. It holds 166 reactions and 165 genes.
The model file names no subsystems; reactions are grouped by the subsystem or pathway that their identifiers have in BiGG, VMH, KEGG or MetaCyc, so a group may be only a fragment of its pathway.

reaction | equation | compartment | EC | gene rule | PMID
Cysteate transport via ABC system | L-Cysteate [extracellular space] + ATP [cytosol] + H2O [cytosol] → L-Cysteate [cytosol] + ADP [cytosol] + H+ [cytosol] + Phosphate [cytosol] | several | - | FGFGBCHD_00951 | -
L-leucine transport via ABC system | ATP [cytosol] + H2O [cytosol] + L-Leucine [extracellular space] → ADP [cytosol] + H+ [cytosol] + L-Leucine [cytosol] + Phosphate [cytosol] | several | - | FGFGBCHD_00011 or FGFGBCHD_00056 or FGFGBCHD_00781 | -
L leucine reversible transport via proton symport | H+ [extracellular space] + L-Leucine [extracellular space] → H+ [cytosol] + L-Leucine [cytosol] | several | - | FGFGBCHD_00096 or FGFGBCHD_02335 | -
Lipoate transport via proton symport | H+ [extracellular space] + Lipoate [extracellular space] → H+ [cytosol] + Lipoate [cytosol] | several | - | FGFGBCHD_00047 | -
Tripeptide transport | ATP [cytosol] + H2O [cytosol] + Lysine-glutamine-glycine tripeptide [extracellular space] → ADP [cytosol] + H+ [cytosol] + Lysine-glutamine-glycine tripeptide [cytosol] + Phosphate [cytosol] | several | - | FGFGBCHD_01634 | -
MALTHPabc | ATP [cytosol] + H2O [cytosol] + Maltoheptaose [extracellular space] → ADP [cytosol] + H+ [cytosol] + Maltoheptaose [cytosol] + Phosphate [cytosol] | several | - | FGFGBCHD_02470 | -
Maltohexaose transport via ABC system | ATP [cytosol] + H2O [cytosol] + Maltohexaose [extracellular space] → ADP [cytosol] + H+ [cytosol] + Maltohexaose [cytosol] + Phosphate [cytosol] | several | - | FGFGBCHD_00485 and FGFGBCHD_01449 | -
Maltotriose transport via ABC system | ATP [cytosol] + H2O [cytosol] + Maltotriose [extracellular space] → ADP [cytosol] + H+ [cytosol] + Maltotriose [cytosol] + Phosphate [cytosol] | several | 3.6.3 | FGFGBCHD_02472 or (FGFGBCHD_00485 and FGFGBCHD_01449) | -
Maltose transport via ABC system | ATP [cytosol] + H2O [cytosol] + Maltose [extracellular space] → ADP [cytosol] + H+ [cytosol] + Maltose [cytosol] + Phosphate [cytosol] | several | 3.6.3.19 | FGFGBCHD_00485 or FGFGBCHD_01449 or FGFGBCHD_02470 or FGFGBCHD_02472 or (FGFGBCHD_01449 and FGFGBCHD_01883) or (FGFGBCHD_02470 and FGFGBCHD_02472) or (FGFGBCHD_00938 and FGFGBCHD_00939 and FGFGBCHD_00940) or (FGFGBCHD_01654 and FGFGBCHD_01655 and FGFGBCHD_01656) or (FGFGBCHD_01883 and FGFGBCHD_01884 and FGFGBCHD_01885) | -
Maltose transport via PEP:Pyr PTS | Maltose [extracellular space] + Phosphoenolpyruvate [cytosol] → Maltose 6'-phosphate [cytosol] + Pyruvate [cytosol] | several | - | FGFGBCHD_00491 | -
L malate reversible transport via proton symport | H+ [extracellular space] + L-Malate [extracellular space] → H+ [cytosol] + L-Malate [cytosol] | several | - | FGFGBCHD_00802 | -
MAN1P transport inout via proton symport | H+ [extracellular space] + D-Mannose 1-phosphate [extracellular space] ⇌ H+ [cytosol] + D-Mannose 1-phosphate [cytosol] | several | - | - | -
D-mannose transport via PEP:Pyr PTS | D-Mannose [extracellular space] + Phosphoenolpyruvate [cytosol] → D-Mannose 6-phosphate [cytosol] + Pyruvate [cytosol] | several | - | FGFGBCHD_01370 or (FGFGBCHD_00102 and FGFGBCHD_00103 and FGFGBCHD_00962) or (FGFGBCHD_00102 and FGFGBCHD_00103 and FGFGBCHD_00963) or (FGFGBCHD_00102 and FGFGBCHD_00103 and FGFGBCHD_00964) or (FGFGBCHD_01367 and FGFGBCHD_01368 and FGFGBCHD_01369) | -
D-methionine transport via ABC system | ATP [cytosol] + H2O [cytosol] + D-Methionine [extracellular space] → ADP [cytosol] + H+ [cytosol] + D-Methionine [cytosol] + Phosphate [cytosol] | several | - | FGFGBCHD_00747 or FGFGBCHD_01774 or (FGFGBCHD_00361 and FGFGBCHD_00365 and FGFGBCHD_00366) or (FGFGBCHD_00362 and FGFGBCHD_00365 and FGFGBCHD_00366) or (FGFGBCHD_00363 and FGFGBCHD_00365 and FGFGBCHD_00366) or (FGFGBCHD_00364 and FGFGBCHD_00365 and FGFGBCHD_00366) or (FGFGBCHD_00781 and FGFGBCHD_00782 and FGFGBCHD_00783) | -
L methionine R oxide transport via ABC system | ATP [cytosol] + H2O [cytosol] + L methionine R oxide [extracellular space] → ADP [cytosol] + H+ [cytosol] + L methionine R oxide [cytosol] + Phosphate [cytosol] | several | - | FGFGBCHD_00747 or (FGFGBCHD_00781 and FGFGBCHD_00782 and FGFGBCHD_00783) | -
L methionine S oxide transport via ABC system | ATP [cytosol] + H2O [cytosol] + L Methionine S oxide [extracellular space] → ADP [cytosol] + H+ [cytosol] + L Methionine S oxide [cytosol] + Phosphate [cytosol] | several | - | FGFGBCHD_00747 or (FGFGBCHD_00781 and FGFGBCHD_00782 and FGFGBCHD_00783) | -
L-methionine transport via ABC system | ATP [cytosol] + H2O [cytosol] + L-Methionine [extracellular space] → ADP [cytosol] + H+ [cytosol] + L-Methionine [cytosol] + Phosphate [cytosol] | several | - | FGFGBCHD_00011 or FGFGBCHD_00747 or FGFGBCHD_00781 or (FGFGBCHD_00361 and FGFGBCHD_00365 and FGFGBCHD_00366) or (FGFGBCHD_00362 and FGFGBCHD_00365 and FGFGBCHD_00366) or (FGFGBCHD_00363 and FGFGBCHD_00365 and FGFGBCHD_00366) or (FGFGBCHD_00364 and FGFGBCHD_00365 and FGFGBCHD_00366) or (FGFGBCHD_00781 and FGFGBCHD_00782 and FGFGBCHD_00783) | -
D-Mannitol 1-phosphate transport (transport mechanism unknown - evidence from biolog data) | D-Mannitol 1-phosphate [extracellular space] ⇌ D-Mannitol 1-phosphate [cytosol] | several | - | - | -
Mannitol transport via PEP:Pyr PTS | D-Mannitol [extracellular space] + Phosphoenolpyruvate [cytosol] → D-Mannitol 1-phosphate [cytosol] + Pyruvate [cytosol] | several | - | FGFGBCHD_00031 or (FGFGBCHD_00030 and FGFGBCHD_00032 and FGFGBCHD_00102 and FGFGBCHD_00103) | -
Manganese transport via ABC system | ATP [cytosol] + H2O [cytosol] + Manganese [extracellular space] → ADP [cytosol] + H+ [cytosol] + Manganese [cytosol] + Phosphate [cytosol] | several | 3.6.3.35 | FGFGBCHD_00804 or FGFGBCHD_01079 or FGFGBCHD_02152 or (FGFGBCHD_01188 and FGFGBCHD_01189 and FGFGBCHD_01190) | -
Manganese transport in via proton symport | H+ [extracellular space] + Manganese [extracellular space] → H+ [cytosol] + Manganese [cytosol] | several | - | FGFGBCHD_00693 or FGFGBCHD_01661 | -
Methanesulfonate transport via ABC system | ATP [cytosol] + H2O [cytosol] + Methanesulfonate [extracellular space] → ADP [cytosol] + H+ [cytosol] + Methanesulfonate [cytosol] + Phosphate [cytosol] | several | - | FGFGBCHD_00951 | -
Sodium proton antiporter (H:NA is 2) | 2 H+ [extracellular space] + Sodium [cytosol] → 2 H+ [cytosol] + Sodium [extracellular space] | several | - | FGFGBCHD_01664 | -
Nitrite transport out via proton antiport | H+ [extracellular space] + Nitrite [cytosol] → H+ [cytosol] + Nitrite [extracellular space] | several | - | - | -
Nitrate transport in via proton symport | H+ [extracellular space] + Nitrate [cytosol] → H+ [cytosol] + Nitrate [extracellular space] | several | - | - | -
L phenylalanine reversible transport via proton symport | H+ [extracellular space] + L-Phenylalanine [extracellular space] → H+ [cytosol] + L-Phenylalanine [cytosol] | several | - | FGFGBCHD_01528 | -
Phosphate transport via ABC system | ATP [cytosol] + H2O [cytosol] + Phosphate [extracellular space] → ADP [cytosol] + H+ [cytosol] + 2 Phosphate [cytosol] | several | 3.6.3.27 | FGFGBCHD_00972 and FGFGBCHD_00973 and FGFGBCHD_00974 and FGFGBCHD_00975 and FGFGBCHD_00976 and FGFGBCHD_00977 | -
Propanoyl phosphate transport (transport mechanism unknown - evidence from biolog data) | Propanoyl phosphate [extracellular space] ⇌ Propanoyl phosphate [cytosol] | several | - | - | -
Diphosphate transport in via ABC system | ATP [cytosol] + H2O [cytosol] + Diphosphate [extracellular space] → ADP [cytosol] + H+ [cytosol] + Phosphate [cytosol] + Diphosphate [cytosol] | several | - | FGFGBCHD_00972 and FGFGBCHD_00973 and FGFGBCHD_00974 and FGFGBCHD_00975 and FGFGBCHD_00976 and FGFGBCHD_00977 | -
Tripeptide Opp3 transport | ATP [cytosol] + H2O [cytosol] + Proline-histidine-glutamine tripeptide [extracellular space] → ADP [cytosol] + H+ [cytosol] + Phosphate [cytosol] + Proline-histidine-glutamine tripeptide [cytosol] | several | - | FGFGBCHD_00410 and FGFGBCHD_00412 and FGFGBCHD_00413 and FGFGBCHD_00414 and FGFGBCHD_00415 | -
L-proline transport via ABC system | ATP [cytosol] + H2O [cytosol] + L-Proline [extracellular space] → ADP [cytosol] + H+ [cytosol] + Phosphate [cytosol] + L-Proline [cytosol] | several | - | FGFGBCHD_00011 or FGFGBCHD_00781 or FGFGBCHD_00804 or (FGFGBCHD_01105 and FGFGBCHD_01106) | -
Putrescine transport via ABC system | ATP [cytosol] + H2O [cytosol] + Putrescine [extracellular space] → ADP [cytosol] + H+ [cytosol] + Phosphate [cytosol] + Putrescine [cytosol] | several | 3.6.3.31 | FGFGBCHD_01301 or FGFGBCHD_01984 or FGFGBCHD_02558 or (FGFGBCHD_00607 and FGFGBCHD_00608 and FGFGBCHD_00609 and FGFGBCHD_00610) | -
Raffinose transport in via proton symport | H+ [extracellular space] + Raffinose [extracellular space] → H+ [cytosol] + Raffinose [cytosol] | several | - | - | -
Riboflavin transport in via proton symport | H+ [extracellular space] + Riboflavin C17H20N4O6 [extracellular space] → H+ [cytosol] + Riboflavin C17H20N4O6 [cytosol] | several | - | FGFGBCHD_01237 or (FGFGBCHD_00295 and FGFGBCHD_00296 and FGFGBCHD_00297) | -
L-Rhamnose transport (transport mechanism unknown - evidence from biolog data) | L-Rhamnose [extracellular space] ⇌ L-Rhamnose [cytosol] | several | - | - | -
L-rhamnose transport (ATP-dependent) | ATP [cytosol] + H2O [cytosol] + L-Rhamnose [extracellular space] → ADP [cytosol] + H+ [cytosol] + Phosphate [cytosol] + L-Rhamnose [cytosol] | several | - | FGFGBCHD_02496 | -
Salicin transport via PEP:Pyr PTS | Phosphoenolpyruvate [cytosol] + Salicin [extracellular space] → Pyruvate [cytosol] + Salicin 6-phosphate [cytosol] | several | - | FGFGBCHD_00491 | -
Tripeptide transport | ATP [cytosol] + H2O [cytosol] + Serine-glutamine-glycine tripeptide [extracellular space] → ADP [cytosol] + H+ [cytosol] + Phosphate [cytosol] + Serine-glutamine-glycine tripeptide [cytosol] | several | - | FGFGBCHD_01634 or (FGFGBCHD_00410 and FGFGBCHD_00412 and FGFGBCHD_00413 and FGFGBCHD_00414 and FGFGBCHD_00415) | -
L serine reversible transport via proton symport | H+ [extracellular space] + L-Serine [extracellular space] → H+ [cytosol] + L-Serine [cytosol] | several | - | FGFGBCHD_01528 or FGFGBCHD_01652 | -
Siderophore Mediated Iron Acquisition: Staphyloferrin A transport via ABC | ATP [cytosol] + H2O [cytosol] + Iron bound extracellular staphyloferrin B [extracellular space] → ADP [cytosol] + Fe2+ [cytosol] + H+ [cytosol] + Phosphate [cytosol] + Staphyloferrin B [cytosol] | several | - | FGFGBCHD_00829 | -
STFRNBt | Staphyloferrin B [cytosol] → Staphyloferrin B [extracellular space] | several | - | FGFGBCHD_00113 | -
Siderophore Mediated Iron Acquisition: Staphyloferrin B transport via ABC | ATP [cytosol] + H2O [cytosol] + Iron bound extracellular staphyloferrin A [extracellular space] → ADP [cytosol] + Fe2+ [cytosol] + H+ [cytosol] + Phosphate [cytosol] + Staphyloferrin A [cytosol] | several | - | FGFGBCHD_00829 | -
Siderophore Mediated Iron Acquisition: Staphyloferrin A export | ATP [cytosol] + H2O [cytosol] + Staphyloferrin A [cytosol] → ADP [cytosol] + H+ [cytosol] + Phosphate [cytosol] + Staphyloferrin A [extracellular space] | several | - | FGFGBCHD_00829 | -
Sulfate transport in via proton symport | H+ [extracellular space] + Sulfate [extracellular space] → H+ [cytosol] + Sulfate [cytosol] | several | - | FGFGBCHD_00037 | -
Spermidine transport via ABC system | ATP [cytosol] + H2O [cytosol] + Spermidine [extracellular space] → ADP [cytosol] + H+ [cytosol] + Phosphate [cytosol] + Spermidine [cytosol] | several | 3.6.3.31 | FGFGBCHD_01301 or FGFGBCHD_01984 or (FGFGBCHD_00607 and FGFGBCHD_00608 and FGFGBCHD_00609 and FGFGBCHD_00610) | -
Sucrose transport via PEP:Pyr PTS | Phosphoenolpyruvate [cytosol] + Sucrose [extracellular space] → Pyruvate [cytosol] + Sucrose 6-phosphate [cytosol] | several | - | FGFGBCHD_00491 or FGFGBCHD_01992 or (FGFGBCHD_00102 and FGFGBCHD_00103) or (FGFGBCHD_00102 and FGFGBCHD_00103 and FGFGBCHD_00645) | -
Sulfate transport via ABC system | ATP [cytosol] + H2O [cytosol] + Sulfate [extracellular space] → ADP [cytosol] + H+ [cytosol] + Phosphate [cytosol] + Sulfate [cytosol] | several | 3.6.3.25 | FGFGBCHD_00269 or FGFGBCHD_02558 | -
Taurine transport via ABC system | ATP [cytosol] + H2O [cytosol] + Taurine [extracellular space] → ADP [cytosol] + H+ [cytosol] + Phosphate [cytosol] + Taurine [cytosol] | several | 3.6.3.36 | FGFGBCHD_00951 | -
Thiamine transport via ABC system | ATP [cytosol] + H2O [cytosol] + Thiamin [extracellular space] → ADP [cytosol] + H+ [cytosol] + Phosphate [cytosol] + Thiamin [cytosol] | several | - | FGFGBCHD_00368 or FGFGBCHD_00369 or (FGFGBCHD_00368 and FGFGBCHD_00369) | -
Trehalose  transport via ABC system | ATP [cytosol] + H2O [cytosol] + Trehalose [extracellular space] → ADP [cytosol] + H+ [cytosol] + Phosphate [cytosol] + Trehalose [cytosol] | several | - | FGFGBCHD_02470 or FGFGBCHD_02472 | -
Trehalose transport via PEP:Pyr PTS | Phosphoenolpyruvate [cytosol] + Trehalose [extracellular space] → Pyruvate [cytosol] + Alpha,alpha'-Trehalose 6-phosphate [cytosol] | several | 2.7.1.69 | FGFGBCHD_00102 and FGFGBCHD_00103 and FGFGBCHD_00492 | -
L tryptophan reversible transport via proton symport | H+ [extracellular space] + L-Tryptophan [extracellular space] → H+ [cytosol] + L-Tryptophan [cytosol] | several | - | FGFGBCHD_01528 | -
Thiosulfate transport via ABC system | ATP [cytosol] + H2O [cytosol] + Thiosulfate [extracellular space] → ADP [cytosol] + H+ [cytosol] + Phosphate [cytosol] + Thiosulfate [cytosol] | several | 3.6.3.25 | FGFGBCHD_02558 | -
Trithionate transport | Trithionate [extracellular space] → Trithionate [periplasm] | several | - | - | -
L tyrosine reversible transport via proton symport | H+ [extracellular space] + L-Tyrosine [extracellular space] → H+ [cytosol] + L-Tyrosine [cytosol] | several | - | FGFGBCHD_01528 | -
Uracil transport in via proton symport | H+ [extracellular space] + Uracil [extracellular space] → H+ [cytosol] + Uracil [cytosol] | several | - | FGFGBCHD_02346 | -
L-valine transport via ABC system | ATP [cytosol] + H2O [cytosol] + L-Valine [extracellular space] → ADP [cytosol] + H+ [cytosol] + Phosphate [cytosol] + L-Valine [cytosol] | several | - | FGFGBCHD_00011 or FGFGBCHD_00056 or FGFGBCHD_00781 | -
L valine reversible transport via proton symport | H+ [extracellular space] + L-Valine [extracellular space] → H+ [cytosol] + L-Valine [cytosol] | several | - | FGFGBCHD_00096 or FGFGBCHD_02335 | -
Xanthine transport in via proton symport | H+ [extracellular space] + Xanthine [extracellular space] → H+ [cytosol] + Xanthine [cytosol] | several | - | FGFGBCHD_00629 | -
D-xylose transport via ABC system | ATP [cytosol] + H2O [cytosol] + D-Xylose [extracellular space] → ADP [cytosol] + H+ [cytosol] + Phosphate [cytosol] + D-Xylose [cytosol] | several | - | FGFGBCHD_01177 | -
D-xylose transport in via proton symport | H+ [extracellular space] + D-Xylose [extracellular space] → H+ [cytosol] + D-Xylose [cytosol] | several | - | FGFGBCHD_01442 or FGFGBCHD_01883 | -
Facilitated diffusion | Folate [extracellular space] → Folate [cytosol] | several | - | FGFGBCHD_00295 and FGFGBCHD_00296 and FGFGBCHD_00297 | -
L-lactate transport out via proton symport | H+ [extracellular space] + L-Lactate [cytosol] → H+ [cytosol] + (S)-Lactate [extracellular space] | several | - | - | -
Acetoin transport via ABC system | R Acetoin [extracellular space] + ATP [cytosol] + H2O [cytosol] → R Acetoin [cytosol] + ADP [cytosol] + H+ [cytosol] + Phosphate [cytosol] | several | - | FGFGBCHD_01006 or (FGFGBCHD_00671 and FGFGBCHD_01278) | -
Acetoin efflux  via ABC system | R Acetoin [cytosol] + ATP [cytosol] + H2O [cytosol] → R Acetoin [extracellular space] + ADP [cytosol] + H+ [cytosol] + Phosphate [cytosol] | several | - | FGFGBCHD_00671 and FGFGBCHD_01278 | -
Choline transport via ABC system | ATP [cytosol] + Choline [extracellular space] + H2O [cytosol] → ADP [cytosol] + Choline [cytosol] + H+ [cytosol] + Phosphate [cytosol] | several | - | FGFGBCHD_00269 or FGFGBCHD_00754 or (FGFGBCHD_01493 and FGFGBCHD_01494) | -
T00114b | ATP [cytosol] + Choline [cytosol] + H2O [cytosol] → ADP [cytosol] + Choline [extracellular space] + H+ [cytosol] + Phosphate [cytosol] | several | - | - | -
Cobalt (Co+2) transport via diffusion (extracellular to cytoplasm) | Co2+ [cytosol] ⇌ Co2+ [extracellular space] | several | - | FGFGBCHD_00350 or FGFGBCHD_01461 or FGFGBCHD_01950 | -
Cobalt transport via ABC system | ATP [cytosol] + Co2+ [extracellular space] + H2O [cytosol] → ADP [cytosol] + Co2+ [cytosol] + H+ [cytosol] + Phosphate [cytosol] | several | - | FGFGBCHD_00085 or FGFGBCHD_02537 or (FGFGBCHD_00295 and FGFGBCHD_00296 and FGFGBCHD_00297) | -
Copper transport via ABC system | ATP [cytosol] + Copper [extracellular space] + H2O [cytosol] → ADP [cytosol] + Copper [cytosol] + H+ [cytosol] + Phosphate [cytosol] | several | 3.6.3.4 | FGFGBCHD_02488 | -
Copper export via ATPase | ATP [cytosol] + Copper [cytosol] + H2O [cytosol] → ADP [cytosol] + Copper [extracellular space] + H+ [cytosol] + Phosphate [cytosol] | several | 3.6.3.4 | FGFGBCHD_01509 or FGFGBCHD_02079 or (FGFGBCHD_01488 and FGFGBCHD_01509 and FGFGBCHD_01510) | -
Magnesium transport via ABC system | ATP [cytosol] + H2O [cytosol] + Magnesium [extracellular space] → ADP [cytosol] + H+ [cytosol] + Magnesium [cytosol] + Phosphate [cytosol] | several | 3.6.3.2 | FGFGBCHD_01461 | -
Magnesium transport in/out via permease (no H+) | Magnesium [cytosol] ⇌ Magnesium [extracellular space] | several | - | FGFGBCHD_00350 or FGFGBCHD_01461 or FGFGBCHD_01950 or FGFGBCHD_02328 | -
Nickel transport via ABC system | ATP [cytosol] + H2O [cytosol] + Nickel [extracellular space] → ADP [cytosol] + H+ [cytosol] + Nickel [cytosol] + Phosphate [cytosol] | several | 3.6.3.24 | FGFGBCHD_00747 or FGFGBCHD_01098 or FGFGBCHD_02537 | -
Nickel transport in/out via permease(noH+) | Nickel [cytosol] ⇌ Nickel [extracellular space] | several | - | - | -
D-ribose transport via ABC system | ATP [cytosol] + H2O [cytosol] + D-Ribose [extracellular space] → ADP [cytosol] + H+ [cytosol] + Phosphate [cytosol] + D-Ribose [cytosol] | several | 3.6.3.17 | FGFGBCHD_00891 or FGFGBCHD_00902 or FGFGBCHD_01177 or FGFGBCHD_02470 or (FGFGBCHD_00056 and FGFGBCHD_01175) or (FGFGBCHD_00891 and FGFGBCHD_01177) or (FGFGBCHD_01449 and FGFGBCHD_01883) or (FGFGBCHD_00888 and FGFGBCHD_00889 and FGFGBCHD_00890) or (FGFGBCHD_01883 and FGFGBCHD_01884 and FGFGBCHD_01885) | -
D ribose transport out via ABC system | ATP [cytosol] + H2O [cytosol] + D-Ribose [cytosol] → ADP [cytosol] + H+ [cytosol] + Phosphate [cytosol] + D-Ribose [extracellular space] | several | - | FGFGBCHD_00891 and FGFGBCHD_01177 | -
Zinc transport out via antiport | H+ [extracellular space] + Potassium [extracellular space] + Zinc [cytosol] → H+ [cytosol] + Potassium [cytosol] + Zinc [extracellular space] | several | - | FGFGBCHD_02341 | -
Zinc transport via ABC system | ATP [cytosol] + H2O [cytosol] + Zinc [extracellular space] → ADP [cytosol] + H+ [cytosol] + Phosphate [cytosol] + Zinc [cytosol] | several | 3.6.3.5 | FGFGBCHD_00080 or FGFGBCHD_00716 or FGFGBCHD_02152 or FGFGBCHD_02537 or (FGFGBCHD_01210 and FGFGBCHD_01984) or (FGFGBCHD_02034 and FGFGBCHD_02035 and FGFGBCHD_02036) | -